Nicotinate and nicotinamide metabolism in Phocaeicola salanitronis DSM 18170
Subsystem of KBase model GCF_000190575.1, a genome-scale metabolic model of Phocaeicola salanitronis DSM 18170. It holds 12 reactions and 12 genes.
The model file names no subsystems; reactions are grouped by the subsystem or pathway that their identifiers have in BiGG, VMH, KEGG or MetaCyc, so a group may be only a fragment of its pathway.

reaction | equation | compartment | EC | gene rule | PMID
rxn01670_c0: Nicotinamide ribonucleotide phosphohydrolase | H2O + Nicotinamide ribonucleotide -> Phosphate + N-Ribosylnicotinamide | cytosol | 3.1.3.5 | BACSA_RS04315 and BACSA_RS15165 and BACSA_RS15160 | -
rxn01646_c0: N-Ribosylnicotinamide:orthophosphate ribosyltransferase | Phosphate + N-Ribosylnicotinamide <-> H+ + Nicotinamide + Ribose 1-phosphate | cytosol | 2.4.2.1 | BACSA_RS12990 and BACSA_RS02700 | -
rxn01647_c0: Nicotinate D-ribonucleoside:orthophosphate ribosyltransferase | Phosphate + Nicotinate D-ribonucleoside <-> H+ + Niacin + Ribose 1-phosphate | cytosol | 2.4.2.1 | BACSA_RS12990 and BACSA_RS02700 | -
rxn01265_c0: Nicotinate D-ribonucleotide:diphosphate phosphoribosyltransferase | PPi + Nicotinate ribonucleotide <-> PRPP + Niacin | cytosol | 2.4.2.11 | BACSA_RS14580 | -
rxn02402_c0: Nicotinate-nucleotide:pyrophosphate phosphoribosyltransferase (carboxylating) | H+ + PRPP + Quinolinate -> CO2 + PPi + Nicotinate ribonucleotide | cytosol | 2.4.2.19 | BACSA_RS17005 | -
rxn02400_c0: Nicotinate D-ribonucleotide phosphohydrolase | H2O + Nicotinate ribonucleotide -> Phosphate + Nicotinate D-ribonucleoside | cytosol | 3.1.3.5 | BACSA_RS04315 and BACSA_RS15165 and BACSA_RS15160 | -
rxn02155_c0: ATP:nicotinamide-nucleotide adenylyltransferase | ATP + Nicotinate ribonucleotide <-> PPi + Deamido-NAD | cytosol | 2.7.7.1, 2.7.7.18 | BACSA_RS09305 | -
rxn00190_c0: Deamido-NAD+:L-glutamine amido-ligase (AMP-forming) | H2O + ATP + L-Glutamine + Deamido-NAD -> NAD + PPi + AMP + L-Glutamate + 2 H+ | cytosol | 6.3.5.1 | BACSA_RS04850 | -
rxn00138_c0: deamido-NAD+:ammonia ligase (AMP-forming) | ATP + NH3 + Deamido-NAD -> NAD + PPi + AMP + 2 H+ | cytosol | 6.3.1.5, 6.3.5.1 | BACSA_RS04850 | -
rxn00077_c0: ATP:NAD+ 2'-phosphotransferase | ATP + NAD <-> NADP + ADP + H+ | cytosol | 2.7.1.23 | BACSA_RS14025 | -
rxn00338_c0: L-aspartate:oxygen oxidoreductase | O2 + L-Aspartate -> H2O2 + H+ + Iminoaspartate | cytosol | 1.4.3.16 | BACSA_RS12170 | -
rxn02988_c0: glycerone phosphate:iminosuccinate alkyltransferase (cyclizing) | Glycerone-phosphate + Iminoaspartate -> 2 H2O + Phosphate + Quinolinate | cytosol | 2.5.1.72 | BACSA_RS11515 | -